Chloroalkane and chloroalkene degradation in an organism or community that the file does not name
Subsystem of target_model_Cluster24_t1pks (kaist-sbml/gem), a genome-scale metabolic model of an organism or community that the file does not name. It holds 5 reactions and 3 genes.

reaction | equation | compartment | EC | gene rule | PMID
cis-3-chloro-2-propene-1-ol:NAD+ oxidoreductase | H+ + cis-3-Chloroallyl aldehyde + NADH <-> NAD+ + cis-3-chloroprop-2-en-1-ol | cytoplasm | - | XNR_RS12315 or XNR_RS28890 | -
rxn03552 | H2O + trans-3-Chloroallyl aldehyde <-> 3-chloroacrylate + 2 H+ | cytoplasm | - | XNR_RS19840 | -
trans-3-Chloro-2-propene-1-ol:NAD+ oxidoreductase | H+ + NADH + trans-3-Chloroallyl aldehyde <-> NAD+ + 3-chloroprop-2-en-1-ol | cytoplasm | - | XNR_RS12315 or XNR_RS28890 | -
Chloroacetaldehyde:NAD+ oxidoreductase | chloroacetate + NADH + 2 H+ <-> NAD+ + chloroacetaldehyde + H2O | cytoplasm | - | XNR_RS19840 | -
rxn06890 | H2O + cis-3-Chloroallyl aldehyde <-> 2 H+ + cis-3-Chloroacrylic acid | cytoplasm | - | XNR_RS19840 | -